One subsystem of AGORA2 Escherichia coli FVEC1302, a genome-scale metabolic model of Escherichia coli FVEC1302, version 2.01: 18 reactions and 32 genes.

1. N-Acetylneuraminate lyase, EC 4.1.3.3
   N-acetylneuraminate => N-acetyl-D-mannosamine + Pyruvate  (cytosol)
   Genes: (ECFG_RS05705 or WP_001149834.1 or WP_000224714.1 or ECFG_RS04205) or (ECFG_RS04205 or WP_000224714.1 or WP_001149834.1 or ECFG_RS05705)

2. N-Acetyl-D-Mannosamine Kinase, EC 2.7.1.60
   N-acetyl-D-mannosamine + ATP => N-acetyl-D-mannosamine 6-phosphate(2-) + ADP + H+  (cytosol)
   Genes: ECFG_RS04220 or WP_000209040.1 or WP_000629094.1 or ECFG_RS05710

3. N-acetylmannosamine 6-phosphate epimerase, EC 5.1.3.9
   N-acetyl-D-mannosamine 6-phosphate(2-) <=> N-acetyl-D-glucosamine 6-phosphate(2-)  (cytosol)
   Genes: ECFG_RS04215

4. Phosphoacetylglucosamine Mutase, EC 5.4.2.3
   N-acetyl-D-glucosamine 6-phosphate(2-) <=> N-Acetyl-D-glucosamine 1-phosphate  (cytosol)
   Genes: WP_000816471.1 or ECFG_RS22395 or WP_000090575.1

5. UDP-N-Acetylglucosamine Diphosphorylase, EC 2.7.7.23
   N-Acetyl-D-glucosamine 1-phosphate + H+ + UTP => Diphosphate + UDP-N-acetyl-alpha-D-glucosamine(2-)  (cytosol)
   Genes: 656379.3.4586_5_4.peg

6. UDP-N-acetylglucosamine 2-epimerase, EC 5.1.3.14
   UDP-N-acetyl-alpha-D-glucosamine(2-) <=> UDP-N-acetyl-D-mannosamine  (cytosol)
   Genes: ECFG_RS01330

7. UDP-N-acetyl-D-mannosamine oxidoreductase, EC 1.1.1.336
   H2O + 2 NAD+ + UDP-N-acetyl-D-mannosamine => 3 H+ + 2 NADH + UDP-N-acetyl-D-mannosaminouronate  (cytosol)
   Genes: ECFG_RS01325 or WP_000006621.1

8. UDP-N-acetyl-D-glucosamine 2-epimerase (Hydrolysis), EC 3.2.1.183, 5.1.3.14, 5.1.3.7
   H2O + UDP-N-acetyl-alpha-D-glucosamine(2-) <=> N-acetyl-D-mannosamine + H+ + UDP  (cytosol)
   Genes: ECFG_RS01330

9. N-Acetyl-D-mannosamine 6-phosphate hydrolase
   N-acetyl-D-mannosamine + phosphate <=> N-acetyl-D-mannosamine 6-phosphate(2-) + H2O  (cytosol)
   Genes: WP_001309561.1

10. UDP-N-Acetylglucosamine 4-Epimerase, EC 5.1.3.7
   UDP-N-acetyl-alpha-D-glucosamine(2-) <=> UDP-N-acetyl-D-galactosamine(2-)  (cytosol)
   Genes: ECFG_RS17865 or (ECFG_RS17865 or WP_001265443.1)

11. UDP-N-acetylglucosamine acyltransferase, EC 2.3.1.129
   (R)-3-Hydroxytetradecanoyl-[acyl-carrier protein] + UDP-N-acetyl-alpha-D-glucosamine(2-) <=> acyl carrier protein + UDP-3-O-(3-hydroxytetradecanoyl)-N-acetylglucosamine  (cytosol)
   Genes: ECFG_RS21425 or WP_000565966.1

12. UDP-N-acetylglucosamine 1-carboxyvinyltransferase (EC 2.5.1.7)
   Phosphoenolpyruvate + UDP-N-acetyl-alpha-D-glucosamine(2-) <=> phosphate + UDP-N-acetyl-3-O-(1-carboxyvinyl)-D-glucosamine  (cytosol)
   Genes: WP_000357259.1 or ECFG_RS04355

13. N-Acetylglucosamine-6-Phosphate Deacetylase, EC 3.5.1.25
   N-acetyl-D-glucosamine 6-phosphate(2-) + H2O => Acetate + D-Glucosamine 6-phosphate  (cytosol)
   Genes: WP_001309781.1 or ECFG_RS18270 or WP_000271154.1

14. Glucosamine-6-Phosphate Deaminase, EC 3.5.99.6
   D-Glucosamine 6-phosphate + H2O => D-Fructose 6-phosphate + Ammonium  (cytosol)
   Genes: ECFG_RS18265 or WP_001237072.1

15. Glutamine-Fructose-6-Phosphate Transaminase, EC 2.6.1.16
   D-Fructose 6-phosphate + L-glutamine => D-Glucosamine 6-phosphate + L-glutamate  (cytosol)
   Genes: 656379.3.4585.peg

16. Hexosaminidase, EC 3.2.1.52
   N,N-diacetylchitobiose + H2O <=> 2 N-acetyl-D-glucosamine  (cytosol)
   Genes: WP_000529284.1

17. UDPglucosamine 4-epimerase
   UDP-glucosamine <=> UDP-galactosamine  (cytosol)
   Genes: ECFG_RS17865 or WP_001265443.1

18. Hexokinase (D-Glucosamine:ATP), EC 2.7.1.1, 2.7.1.8
   ATP + D-Glucosamine => ADP + D-Glucosamine 6-phosphate + H+  (cytosol)
   Genes: ECFG_RS10310 or WP_001208153.1

Subsystem: Aminosugar metabolism